Geraniol degradation in Lactiplantibacillus plantarum
Subsystem of Lactobacillus plantarum strain GB-LP1 (Tjmoutinho/Lactobacillus), a genome-scale metabolic model of Lactiplantibacillus plantarum. It holds 3 reactions and 1 gene.
The model file names no subsystems; reactions are grouped by the subsystem or pathway that their identifiers have in BiGG, VMH, KEGG or MetaCyc, so a group may be only a fragment of its pathway.

1. rxn07875, EC 1.2.1.-, 1.2.1.86
   H2O + NAD + Geranial ⇌ NADH + 2 H+ + Geranic acid  (cytosol)
   Genes: 1590_._551_._peg_._2113

2. rxn07876, EC 1.2.1.-
   H2O + NAD + (R)-(+)-Citronellal ⇌ NADH + 2 H+ + Citronellate  (cytosol)
   Genes: 1590_._551_._peg_._2113

3. rxn07885, EC 1.2.1.-
   H2O + NAD + (S)-(-)-Citronellal ⇌ NADH + 2 H+ + Citronellate  (cytosol)
   Genes: 1590_._551_._peg_._2113